One subsystem of Path2Models BMID000000140470, a genome-scale metabolic model of Shewanella loihica (strain ATCC BAA-1088 / PV-4): 13 reactions and 21 genes.
The model assigns no subsystems; reactions are grouped by the KEGG pathway of their KEGG reaction, so a group may be only a fragment of its pathway. Arrows are two-way because the pipeline did not curate directions.

1. O3-acetyl-L-serine:hydrogen-sulfide 2-amino-2-carboxyethyltransferase, EC 2.5.1.47, 2.5.1.49, 2.5.1.65, 4.2.99.8
   acetate + L-cysteine zwitterion ⇌ O-acetyl-L-serine zwitterion + hydrogen sulfide  (intracellular)
   Genes: Shew_2060 or Shew_2382 or MetaCyc_GHQJ_2467_MONOMER

2. acetyl-CoA:L-serine O-acetyltransferase, EC 2.3.1.30
   CoA + O-acetyl-L-serine zwitterion ⇌ acetyl-CoA(4-) + L-serine  (intracellular)
   Genes: Shew_2319 or MetaCyc_GHQJ_2399_MONOMER

3. O4-succinyl-L-homoserine:hydrogen sulfide S-(3-amino-3-carboxypropyl)transferase, EC 2.5.1.-, 2.5.1.48, 4.2.99.9
   O-succinyl-L-homoserinate(1-) + hydrogen sulfide ⇌ homocysteine zwitterion + succinate(2-)  (intracellular)
   Genes: Shew_0520

4. hydrogen-sulfide:NADP+ oxidoreductase, EC 1.8.1.2, 1.8.2.2
   3 H2O + 3 NADP(+) + hydrogen sulfide ⇌ 3 H(+) + 3 NADPH + HSO(3)(-)  (intracellular)
   Genes: Shew_0665 or Shew_0666 or MetaCyc_GHQJ_687_MONOMER or MetaCyc_GHQJ_688_MONOMER

5. adenosine 3',5'-bisphosphate,sulfite:oxidized-thioredoxin oxidoreductase (3'-phosphoadenosine-5'-phosphosulfate -forming), EC 1.8.4.8
   H(+) + thioredoxin disulfide + adenosine 3',5'-bisphosphate + HSO(3)(-) ⇌ thioredoxin + 3'-phosphoadenosine-5'-phosphosulfate  (intracellular)
   Genes: Shew_0667 or MetaCyc_GHQJ_687_MONOMER or MetaCyc_GHQJ_688_MONOMER or MetaCyc_GHQJ_689_MONOMER

6. ATP:adenylylsulfate 3'-phosphotransferase, EC 2.7.1.25
   H(+) + 3'-phosphoadenosine-5'-phosphosulfate + ADP ⇌ adenosine 5'-phosphosulfate + ATP  (intracellular)
   Genes: Shew_1425 or Shew_0130 or Shew_1427 or MetaCyc_GHQJ_1458_MONOMER

7. ATP:sulfate adenylyltransferase, EC 2.7.7.4
   H(+) + ATP + sulfate ⇌ diphosphate(3-) + adenosine 5'-phosphosulfate  (intracellular)
   Genes: Shew_1422 or Shew_1423 or MetaCyc_GHQJ_1455_MONOMER or MetaCyc_GHQJ_1456_MONOMER

8. 3'-Phospho-5'-adenylyl sulfate 3'-phosphohydrolase, EC 3.1.3.7
   H2O + 3'-phosphoadenosine-5'-phosphosulfate ⇌ adenosine 5'-phosphosulfate + phosphate  (intracellular)
   Genes: Shew_0130 or Shew_1427 or Shew_1425

9. ADP:sulfate adenylyltransferase, EC 2.7.7.5
   H(+) + sulfate + ADP ⇌ adenosine 5'-phosphosulfate + phosphate  (intracellular)
   Genes: Shew_1422 or Shew_1423

10. Adenylylsulfate sulfohydrolase, EC 3.6.2.1
   H2O + adenosine 5'-phosphosulfate ⇌ 2 H(+) + AMP + sulfate  (intracellular)
   Genes: Shew_1422 or Shew_1423

11. Hydrogen-sulfide:ferredoxin oxidoreductase, EC 1.8.7.1
   8 H(+) + 3 reduced ferredoxin + HSO(3)(-) ⇌ 3 oxidized ferredoxin + 3 H2O + hydrogen sulfide  (intracellular)
   Genes: Shew_0665 or Shew_0666 or MetaCyc_GHQJ_687_MONOMER or MetaCyc_GHQJ_688_MONOMER

12. hydrogen-sulfide:acceptor oxidoreductase, EC 1.8.99.1
   3 H2O + hydrogen sulfide + an oxidized electron acceptor ⇌ 6 H(+) + AH2 + HSO(3)(-)  (intracellular)
   Genes: Shew_0665 or Shew_0666 or MetaCyc_GHQJ_687_MONOMER or MetaCyc_GHQJ_688_MONOMER

13. Succinyl-CoA:L-homoserine O-succinyltransferase, EC 2.3.1.46
   CoA + O-succinyl-L-homoserinate(1-) ⇌ L-homoserine zwitterion + succinyl-CoA(5-)  (intracellular)
   Genes: Shew_2551

Genes: Shew_1422, Shew_1423, MetaCyc_GHQJ_1455_MONOMER, MetaCyc_GHQJ_1456_MONOMER, Shew_1425, Shew_0130, Shew_1427, MetaCyc_GHQJ_1458_MONOMER, Shew_0520, Shew_2060, Shew_2382, MetaCyc_GHQJ_2467_MONOMER, Shew_2319, MetaCyc_GHQJ_2399_MONOMER, Shew_2551, Shew_0667, MetaCyc_GHQJ_687_MONOMER, MetaCyc_GHQJ_688_MONOMER, MetaCyc_GHQJ_689_MONOMER, Shew_0665, Shew_0666

Subsystem: Sulfur metabolism